28129.60 (emmamglass/Bacterial_Pathogens_GENRE_Database): Galactose metabolism
Organism: Prevotella denticola
20 reactions and 16 genes.
The model file names no subsystems; reactions are grouped by the subsystem or pathway that their identifiers have in BiGG, VMH, KEGG or MetaCyc, so a group may be only a fragment of its pathway.
Gene identifiers with a prefix, such as pdn:HMPREF9137_2183, appear to be sequence matches in KEGG and can belong to other species.

1. Galactan Galactohydrolase, EC 3.2.1.145, 3.2.1.23
   H2O -> beta D-Galactose  (cytosol)
   Genes: pdn:HMPREF9137_2183 or alus:STSP2_02529 or fmg:HYN48_03960 or jag:GJA_2345 or pdn:HMPREF9137_1735 or pdn:HMPREF9137_0566 or lrs:PX52LOC_03356

2. Lactose galactohydrolase, EC 3.2.1.108
   beta-Lactose + H2O <-> beta D-Galactose + ALPHA-D-GLUCOSE  (cytosol)
   Genes: pdn:HMPREF9137_2183 or alus:STSP2_02529 or fmg:HYN48_03960 or jag:GJA_2345 or pdn:HMPREF9137_1735 or pdn:HMPREF9137_0566 or lrs:PX52LOC_03356

3. Sucrose Alpha-Glucohydrolase, EC 3.2.1.10, 3.2.1.20, 3.2.1.26
   Sucrose + H2O <-> D-Fructose + ALPHA-D-GLUCOSE  (cytosol)
   Genes: pdn:HMPREF9137_0994 or bcac:CGC64_02485 or pdn:HMPREF9137_0671

4. Stachyose Fructohydrolase, EC 3.2.1.26
   H2O + Stachyose <-> D-Fructose + Manninotriose  (cytosol)
   Genes: pdn:HMPREF9137_0671

5. Raffinose Fructohydrolase, EC 3.2.1.26
   H2O + Melitose <-> D-Fructose + Melibiose  (cytosol)
   Genes: pdn:HMPREF9137_0671

6. Melibiose Galactohydrolase, EC 3.2.1.22
   Melibiose + H2O <-> alpha-D-Galactose + ALPHA-D-GLUCOSE  (cytosol)
   Genes: pdn:HMPREF9137_0438

7. R06070, EC 3.2.1.-, 3.2.1.22
   Melitose + H2O <-> Sucrose + alpha-D-Galactose  (cytosol)
   Genes: pdn:HMPREF9137_0438

8. R03634, EC 3.2.1.22
   Stachyose + H2O <-> Melitose + alpha-D-Galactose  (cytosol)
   Genes: pdn:HMPREF9137_0438

9. Manninotriose Galactohydrolase, EC 3.2.1.22
   Manninotriose + H2O <-> Galactose + Melibiose  (cytosol)
   Genes: pdn:HMPREF9137_0438

10. ATP:D-galactose 1-phosphotransferase, EC 2.7.1.6
   ATP + Galactose <-> D-Galactose 1-phosphate + ADP + H+  (cytosol)
   Genes: pdn:HMPREF9137_1886

11. Galactosylglycerol Galactohydrolase, EC 3.2.1.22
   Galactosylglycerol + H2O <-> Glycerol + Galactose  (cytosol)
   Genes: pdn:HMPREF9137_0438

12. Melibiitol Galactohydrolase, EC 3.2.1.22
   Melibiitol + H2O <-> Sorbitol + Galactose  (cytosol)
   Genes: pdn:HMPREF9137_0438

13. Epimelibiose Galactohydrolase, EC 3.2.1.22
   Epimelibiose + H2O <-> D-Mannose + Galactose  (cytosol)
   Genes: pdn:HMPREF9137_0438

14. 3-O-Alpha-D-Galactosyl-1D-Myo-Inositol Galactohydrolase, EC 3.2.1.22
   Galactinol + H2O <-> L-Inositol + Galactose  (cytosol)
   Genes: pdn:HMPREF9137_0438

15. 4-epimerase, EC 5.1.3.2
   UDP-glucose <-> UDP-galactose  (cytosol)
   Genes: pet:PEIBARAKI_6734 or pdn:HMPREF9137_2369

16. UDP-D-galactopyranose furanomutase, EC 5.4.99.9
   UDP-galactose <-> UDP-D-galacto-1,4-furanose  (cytosol)
   Genes: poc:NCTC13071_01973

17. CTP:D-Tagatose 6-phosphate 1-phosphotransferase, EC 2.7.1.11
   D-Tagatose 6-phosphate + CTP <-> D-Tagatose 1,6-biphosphate + H+ + CDP  (cytosol)
   Genes: pdn:HMPREF9137_1011

18. ITP:D-Tagatose 6-phosphate 1-phosphotransferase, EC 2.7.1.11
   ITP + D-Tagatose 6-phosphate <-> H+ + IDP + D-Tagatose 1,6-biphosphate  (cytosol)
   Genes: pdn:HMPREF9137_1011

19. UTP:D-Tagatose 6-phosphate 1-phosphotransferase, EC 2.7.1.11
   UTP + D-Tagatose 6-phosphate <-> UDP + H+ + D-Tagatose 1,6-biphosphate  (cytosol)
   Genes: pdn:HMPREF9137_1011

20. ATP:D-tagatose-6-phosphate 1-phosphotransferase, EC 2.7.1.11, 2.7.1.144, 2.7.1.56
   ATP + D-Tagatose 6-phosphate <-> ADP + H+ + D-Tagatose 1,6-biphosphate  (cytosol)
   Genes: pdn:HMPREF9137_1011